A KEGG organism pathway
Organism: Enterobacter sp. 638 (Prokaryotes > Bacteria > Enterobacteria > Enterobacter)
Derived from the reference map by orthology, which does not show that the pathway is active here.

Reaction sequence 1
1. Pyruvate + Thiamin diphosphate => 2-(alpha-Hydroxyethyl)thiamine diphosphate. Pyruvate + Thiamin diphosphate <=> 2-(alpha-Hydroxyethyl)thiamine diphosphate + CO2 (R00014, EC 1.2.4.1). Catalysed by pyruvate dehydrogenase E1 component: Ent638_0660.
2. 2-(alpha-Hydroxyethyl)thiamine diphosphate + Enzyme N6-(lipoyl)lysine <=> [Dihydrolipoyllysine-residue acetyltransferase] S-acetyldihydrolipoyllysine + Thiamin diphosphate (R03270, EC 1.2.4.1). Catalysed by pyruvate dehydrogenase E1 component: Ent638_0660.
3. [Dihydrolipoyllysine-residue acetyltransferase] S-acetyldihydrolipoyllysine <=> Acetyl-CoA + Enzyme N6-(dihydrolipoyl)lysine. Acetyl-CoA + Enzyme N6-(dihydrolipoyl)lysine <=> CoA + [Dihydrolipoyllysine-residue acetyltransferase] S-acetyldihydrolipoyllysine (R02569, EC 2.3.1.12). Catalysed by pyruvate dehydrogenase E2 component (dihydrolipoyllysine-residue acetyltransferase): Ent638_0661.
* Alternative to steps 1-3: Pyruvate => Acetyl-CoA. Pyruvate + CoA + NAD+ <=> Acetyl-CoA + CO2 + NADH + H+ (R00209, EC 1.2.1.104). Catalysed by pyruvate dehydrogenase E1 component: Ent638_0660; dihydrolipoyl dehydrogenase: Ent638_0662; pyruvate dehydrogenase E2 component (dihydrolipoyllysine-residue acetyltransferase): Ent638_0661. Alternatively: 2 Reduced ferredoxin + Acetyl-CoA + CO2 + 2 H+ <=> 2 Oxidized ferredoxin + Pyruvate + CoA (R01196, EC 1.2.7.1). Catalysed by pyruvate-ferredoxin/flavodoxin oxidoreductase: Ent638_2136. Alternatively: Pyruvate + CoA + Oxidized flavodoxin <=> Acetyl-CoA + CO2 + Reduced flavodoxin (R10866, EC 1.2.8.1). Catalysed by pyruvate-ferredoxin/flavodoxin oxidoreductase: Ent638_2136.
4. Enzyme N6-(dihydrolipoyl)lysine <=> Enzyme N6-(lipoyl)lysine. Enzyme N6-(dihydrolipoyl)lysine + NAD+ <=> Enzyme N6-(lipoyl)lysine + NADH + H+ (R07618, EC 1.8.1.4). Catalysed by dihydrolipoyl dehydrogenase: Ent638_0662.

Reaction sequence 2
1. Acetyl-CoA <=> Acetyl phosphate. Acetyl-CoA + Orthophosphate <=> CoA + Acetyl phosphate (R00230, EC 2.3.1.8). Catalysed by phosphate acetyltransferase: Ent638_2841.
2. Acetyl phosphate <=> Acetate. ATP + Acetate <=> ADP + Acetyl phosphate (R00315, EC 2.7.2.1). Catalysed by acetate kinase: Ent638_2840.

Reaction sequence 3
1. Phosphoenolpyruvate + CO2 => Oxaloacetate. Orthophosphate + Oxaloacetate <=> H2O + Phosphoenolpyruvate + CO2 (R00345, EC 4.1.1.31). Catalysed by phosphoenolpyruvate carboxylase: Ent638_4030.
2. Oxaloacetate <=> (S)-Malate. (S)-Malate + NAD+ <=> Oxaloacetate + NADH + H+ (R00342, EC 1.1.1.37). Catalysed by malate dehydrogenase: Ent638_3671.

Further reactions
* (S)-Malate <=> Pyruvate + CO2. (S)-Malate + NADP+ <=> Pyruvate + CO2 + NADPH + H+ (R00216, EC 1.1.1.40). Catalysed by malate dehydrogenase (oxaloacetate-decarboxylating)(NADP+): Ent638_2958.
* Pyruvate <=> Phosphoenolpyruvate. ATP + Pyruvate + H2O <=> AMP + Phosphoenolpyruvate + Orthophosphate (R00199, EC 2.7.9.2). Catalysed by pyruvate, water dikinase: Ent638_1745.
* Phosphoenolpyruvate => Pyruvate. ATP + Pyruvate <=> ADP + Phosphoenolpyruvate (R00200, EC 2.7.1.40). Catalysed by pyruvate kinase: Ent638_1768, Ent638_2423.
* Acetyl phosphate => Acetate. Acetyl phosphate + H2O <=> Acetate + Orthophosphate (R00317, EC 3.6.1.7). Catalysed by acylphosphatase: Ent638_1480.
* Acetyl-CoA + Formate <=> Pyruvate. Acetyl-CoA + Formate <=> CoA + Pyruvate (R00212, EC 2.3.1.54). Catalysed by formate C-acetyltransferase: Ent638_1423, Ent638_3561.
* Acetate <=> Acetyl adenylate. ATP + Acetate <=> Diphosphate + Acetyl adenylate (R00316, EC 6.2.1.1). Catalysed by acetyl-CoA synthetase: Ent638_0276.
* Acetyl adenylate <=> Acetyl-CoA. Acetyl adenylate + CoA <=> AMP + Acetyl-CoA (R00236, EC 6.2.1.1). Catalysed by acetyl-CoA synthetase: Ent638_0276.
* Acetyl-CoA => Acetoacetyl-CoA. 2 Acetyl-CoA <=> CoA + Acetoacetyl-CoA (R00238, EC 2.3.1.9). Catalysed by acetyl-CoA C-acetyltransferase: Ent638_3299.
* Acetyl-CoA => (S)-Malate. (S)-Malate + CoA <=> Acetyl-CoA + H2O + Glyoxylate (R00472, EC 2.3.3.9). Catalysed by malate synthase: Ent638_0218.
* (S)-Malate <=> Pyruvate. (S)-Malate + NAD+ <=> Pyruvate + CO2 + NADH + H+ (R00214, EC 1.1.1.38). Catalysed by malate dehydrogenase (oxaloacetate-decarboxylating): Ent638_2047.
* Pyruvate => Acetate. Pyruvate + Ubiquinone + H2O <=> Acetate + Ubiquinol + CO2 (R03145, EC 1.2.5.1). Catalysed by pyruvate dehydrogenase (quinone): Ent638_1387.
* Acetyl-CoA => Malonyl-CoA. ATP + Acetyl-CoA + HCO3- <=> ADP + Orthophosphate + Malonyl-CoA (R00742, EC 6.4.1.2). Catalysed by acetyl-CoA carboxylase, biotin carboxylase subunit: Ent638_3694; acetyl-CoA carboxylase carboxyl transferase subunit alpha: Ent638_0723; acetyl-CoA carboxylase carboxyl transferase subunit beta: Ent638_2865; acetyl-CoA carboxylase biotin carboxyl carrier protein: Ent638_3693.
* Acetyl-CoA => alpha-Isopropylmalate. alpha-Isopropylmalate + CoA <=> Acetyl-CoA + 3-Methyl-2-oxobutanoic acid + H2O (R01213, EC 2.3.3.13). Catalysed by 2-isopropylmalate synthase: Ent638_3165, Ent638_0622.
* Pyruvate <=> (R)-Lactate. (R)-Lactate + Quinone <=> Pyruvate + Hydroquinone (R11591, EC 1.1.5.12). Catalysed by D-lactate dehydrogenase (quinone): Ent638_2732.
* (R)-Lactate <=> Pyruvate. (R)-Lactate + NAD+ <=> Pyruvate + NADH + H+ (R00704, EC 1.1.1.28). Catalysed by D-lactate dehydrogenase (quinone): Ent638_2732; D-lactate dehydrogenase: Ent638_1942.
* Oxaloacetate <=> Phosphoenolpyruvate. ATP + Oxaloacetate <=> ADP + Phosphoenolpyruvate + CO2 (R00341, EC 4.1.1.49). Catalysed by phosphoenolpyruvate carboxykinase (ATP): Ent638_3816.
* Phosphoenolpyruvate => Pyruvate. Nucleoside triphosphate + Pyruvate <=> NDP + Phosphoenolpyruvate (R02320, EC 2.7.1.40). Catalysed by pyruvate kinase: Ent638_1768, Ent638_2423.
* (S)-Malate <=> Fumarate. (S)-Malate <=> Fumarate + H2O (R01082, EC 4.2.1.2). Catalysed by fumarate hydratase D: Ent638_1774; fumarate hydratase, class I: Ent638_1831, Ent638_2560; fumarate hydratase, class II: Ent638_1832.
* Fumarate => Succinate. Quinone + Succinate <=> Hydroquinone + Fumarate (R02164, EC 1.3.5.1). Catalysed by succinate dehydrogenase flavoprotein subunit: Ent638_0343; succinate dehydrogenase iron-sulfur subunit: Ent638_0342; succinate dehydrogenase subunit C: Ent638_0341; succinate dehydrogenase subunit D: Ent638_0340.
* (S)-Malate <=> Oxaloacetate. (S)-Malate + FAD <=> Oxaloacetate + FADH2 (R01257, EC 1.1.5.4). Catalysed by malate dehydrogenase (quinone): Ent638_2788.
* (S)-Lactate => Pyruvate. (S)-Lactate + 2 Ferricytochrome c <=> Pyruvate + 2 Ferrocytochrome c + 2 H+ (R00196, EC 1.1.2.3). Catalysed by L-lactate dehydrogenase (cytochrome): Ent638_0130.
* (S)-Lactate <=> Pyruvate. (S)-Lactate + NAD+ <=> Pyruvate + NADH + H+ (R00703, EC 1.1.1.27). Catalysed by L-lactate dehydrogenase: Ent638_2002.
* Ethanol <=> Acetaldehyde. Ethanol + NADP+ <=> Acetaldehyde + NADPH + H+ (R00746, EC 1.1.1.2). Catalysed by alcohol/geraniol dehydrogenase (NADP+): Ent638_3652.
* Acetaldehyde <=> Acetyl-CoA. Acetaldehyde + CoA + NAD+ <=> Acetyl-CoA + NADH + H+ (R00228, EC 1.2.1.10). Catalysed by acetaldehyde dehydrogenase / alcohol dehydrogenase: Ent638_2304.
* Acetaldehyde <=> Acetate. Acetaldehyde + NADP+ + H2O <=> Acetate + NADPH + H+ (R00711, EC 1.2.1.-). Catalysed by aldehyde dehydrogenase: Ent638_0143.
* Ethanol <=> Acetaldehyde. Ethanol + NAD+ <=> Acetaldehyde + NADH + H+ (R00754, EC 1.1.1.1). Catalysed by alcohol dehydrogenase: Ent638_4074; S-(hydroxymethyl)glutathione dehydrogenase / alcohol dehydrogenase: Ent638_1960; acetaldehyde dehydrogenase / alcohol dehydrogenase: Ent638_2304; alcohol dehydrogenase: Ent638_0142, Ent638_4074.
* (R)-S-Lactoylglutathione => (R)-Lactate. (R)-S-Lactoylglutathione + H2O <=> Glutathione + (R)-Lactate (R01736, EC 3.1.2.6). Catalysed by hydroxyacylglutathione hydrolase: Ent638_0746, Ent638_1446.
* (R)-Lactaldehyde <=> Methylglyoxal. (R)-Lactaldehyde + NAD+ <=> Methylglyoxal + NADH + H+ (R02527, EC 1.1.1.79). Catalysed by glyoxylate/hydroxypyruvate reductase: Ent638_1549.
* Methylglyoxal => Pyruvate. Methylglyoxal + NAD+ + H2O <=> Pyruvate + NADH + H+ (R00203, EC 1.2.1.22). Catalysed by lactaldehyde dehydrogenase / glycolaldehyde dehydrogenase: Ent638_1953.
* (S)-Lactaldehyde => (S)-Lactate. (S)-Lactaldehyde + NAD+ + H2O <=> (S)-Lactate + NADH + H+ (R01446, EC 1.2.1.22). Catalysed by lactaldehyde dehydrogenase / glycolaldehyde dehydrogenase: Ent638_1953.
* (R)-S-Lactoylglutathione <=> Methylglyoxal. (R)-S-Lactoylglutathione <=> Glutathione + Methylglyoxal (R02530, EC 4.4.1.5). Catalysed by lactoylglutathione lyase: Ent638_1795, Ent638_0487, Ent638_2697.

Other genes on the map
* Ent638_0167: D-isomer specific 2-hydroxyacid dehydrogenase, NAD-binding protein [K00090; EC 1.1.1.79, 1.1.1.81, 1.1.1.215]

The pathway described above: Pyruvate metabolism - Enterobacter sp. 638
KEGG pathway ent00620
Class: Metabolism > Carbohydrate metabolism

Modules complete in this genome
* Phosphate acetyltransferase-acetate kinase pathway, acetyl-CoA => acetate (M00579)
* CAM (Crassulacean acid metabolism), dark (M00168)
* Pyruvate oxidation, pyruvate => acetyl-CoA (M00307)
